One subsystem of Model Exported from COBRA Toolbox (hongzhonglu/yeast_GEM_multi_omics_analysis), a genome-scale metabolic model of Saccharomyces cerevisiae S288C: 25 reactions and 42 genes.

1. mitochondrial alcohol dehydrogenase
   acetaldehyde + H+ + NADH -> ethanol + NAD  (cytoplasm)
   Genes: ADH4 or ADH3

2. D-fructose 1-phosphate D-glyceraldehyde-3-phosphate-lyase
   D-fructose 1-phosphate <-> D-glyceraldehyde + dihydroxyacetone phosphate  (cytoplasm)
   Genes: FBA1

3. fructose-bisphosphate aldolase
   D-fructose 1,6-bisphosphate <-> dihydroxyacetone phosphate + glyceraldehyde 3-phosphate  (cytoplasm)
   Genes: FBA1

4. sedoheptulose 1,7-bisphosphate D-glyceraldehyde-3-phosphate-lyase
   sedoheptulose 1,7-bisphosphate <-> D-erythrose 4-phosphate + dihydroxyacetone phosphate  (cytoplasm)
   Genes: FBA1

5. triose-phosphate isomerase
   dihydroxyacetone phosphate <-> glyceraldehyde 3-phosphate  (cytoplasm)
   Genes: TPI1

6. glyceraldehyde-3-phosphate dehydrogenase
   glyceraldehyde 3-phosphate + NAD + phosphate <-> 1,3-bisphospho-D-glycerate + H+ + NADH  (cytoplasm)
   Genes: TDH3 or TDH1 or TDH2

7. diphosphoglyceromutase
   1,3-bisphospho-D-glycerate <-> 2,3-bisphospho-D-glyceric acid + H+  (cytoplasm)
   Genes: GPM1

8. phosphoglycerate kinase
   1,3-bisphospho-D-glycerate + ADP <-> 3-phosphonato-D-glycerate(3-) + ATP  (cytoplasm)
   Genes: PGK1

9. phosphoglycerate mutase
   3-phosphonato-D-glycerate(3-) <-> 2-phospho-D-glyceric acid  (cytoplasm)
   Genes: YOR283W or GPM1

10. enolase
   2-phospho-D-glyceric acid <-> H2O + phosphoenolpyruvate  (cytoplasm)
   Genes: ERR2 or ENO1 or ENO2 or ERR3 or ERR1

11. pyruvate kinase
   ADP + H+ + phosphoenolpyruvate -> ATP + pyruvate  (cytoplasm)
   Genes: CDC19 or PYK2

12. pyruvate decarboxylase
   H+ + pyruvate -> acetaldehyde + carbon dioxide  (cytoplasm)
   Genes: PDC6 or PDC1 or PDC5

13. aldehyde dehydrogenase (acetaldehyde, NADP)
   acetaldehyde + H2O + NADP(+) -> acetate + 2 H+ + NADPH  (cytoplasm)
   Genes: ALD6

14. pyruvate decarboxylase (acetoin-forming)
   acetaldehyde + H+ + pyruvate -> (R)-acetoin + carbon dioxide  (cytoplasm)
   Genes: PDC6 or PDC1 or PDC5

15. alcohol dehydrogenase, (acetaldehyde to ethanol)
   acetaldehyde + H+ + NADH -> ethanol + NAD  (cytoplasm)
   Genes: ADH5 or ADH1

16. acetaldehyde dehydrogenase
   acetaldehyde + H2O + NAD -> acetate + 2 H+ + NADH  (cytoplasm)
   Genes: HFD1 or ALD2 or ALD5 or ALD4
   Note: MetaNetX ID curated (PR #220) | KEGG ID curated (PR #220) | model.S(601,851) curated (PR #222)

17. hexokinase (D-fructose:ATP)
   ATP + D-fructose -> ADP + D-fructose 6-phosphate + H+  (cytoplasm)
   Genes: NGK1 or HXK1 or HXK2

18. glucose-6-phosphate isomerase
   D-glucose 6-phosphate <-> D-fructose 6-phosphate  (cytoplasm)
   Genes: PGI1
   Note: alternative MetaNetX ID MNXR130328 (PR #220)

19. phosphofructokinase
   ATP + D-fructose 6-phosphate -> ADP + D-fructose 1,6-bisphosphate + H+  (cytoplasm)
   Genes: PFK1 and PFK2

20. hexokinase (D-glucose:ATP)
   ATP + D-glucose -> ADP + D-glucose 6-phosphate + H+  (cytoplasm)
   Genes: NGK1 or GLK1 or HXK1 or HXK2 or EMI2

21. hexokinase (D-mannose:ATP)
   ATP + D-mannose -> ADP + D-mannose 6-phosphate + H+  (cytoplasm)
   Genes: NGK1 or HXK1 or HXK2

22. pyruvate dehydrogenase
   coenzyme A + NAD + pyruvate -> acetyl-CoA + carbon dioxide + NADH  (cytoplasm)
   Genes: PDB1 and PDA1 and LPD1 and PDX1 and LAT1

23. alpha-D-Glucose 6-phosphate ketol-isomerase
   alpha-D-Glucose 6-phosphate <-> beta-D-Glucose 6-phosphate  (cytoplasm)
   Genes: YMR099C
   Note: added after new annotation (PR #142)

24. phosphofructokinase (s7p)
   ATP + sedoheptulose 7-phosphate -> ADP + H+ + sedoheptulose 1,7-bisphosphate  (cytoplasm)
   Genes: PFK1 and PFK2

25. sedoheptulose bisphosphatase
   H2O + sedoheptulose 1,7-bisphosphate -> phosphate + sedoheptulose 7-phosphate  (cytoplasm)
   Genes: SHB17
   Note: model.S(610,855) curated (PR #222)

Subsystem: Glycolysis / gluconeogenesis